Exchange and demand reactions in an organism or community that the file does not name (part 7 of 7)
Subsystem of modelKMX_Inulinase (edkerk/pcSecYeastSpecies), a genome-scale metabolic model of an organism or community that the file does not name. It holds 10906 reactions.

Boundary reactions, cytoplasm, closed by default: KLMA 10006 misfolding; KLMA 10007 misfolding; KLMA 10012 misfolding; KLMA 10018 misfolding; KLMA 10035 misfolding; KLMA 10036 misfolding; KLMA 10051 misfolding; KLMA 10065 misfolding; KLMA 10079 misfolding; KLMA 10090 misfolding; KLMA 10097 misfolding; KLMA 10108 misfolding; KLMA 10124 misfolding; KLMA 10126 misfolding; KLMA 10137 misfolding; KLMA 10157 misfolding; KLMA 10176 misfolding; KLMA 10179 misfolding; KLMA 10180 misfolding; KLMA 10182 misfolding; KLMA 10186 misfolding; KLMA 10189 misfolding; KLMA 10192 misfolding; KLMA 10220 misfolding; KLMA 10243 misfolding; KLMA 10253 misfolding; KLMA 10294 misfolding; KLMA 10297 misfolding; KLMA 10305 misfolding; KLMA 10313 misfolding; KLMA 10316 misfolding; KLMA 10317 misfolding; KLMA 10331 misfolding; KLMA 10341 misfolding; KLMA 10389 misfolding; KLMA 10414 misfolding; KLMA 10419 misfolding; KLMA 10433 misfolding; KLMA 10434 misfolding; KLMA 10435 misfolding; KLMA 10436 misfolding; KLMA 10458 misfolding; KLMA 10462 misfolding; KLMA 10464 misfolding; KLMA 10468 misfolding; KLMA 10481 misfolding; KLMA 10483 misfolding; KLMA 10488 misfolding; KLMA 10505 misfolding; KLMA 10511 misfolding; KLMA 10513 misfolding; KLMA 10514 misfolding; KLMA 10524 misfolding; KLMA 10537 misfolding; KLMA 10540 misfolding; KLMA 10587 misfolding; KLMA 10592 misfolding; KLMA 10633 misfolding; KLMA 10663 misfolding; KLMA 10670 misfolding; KLMA 10673 misfolding; KLMA 10677 misfolding; KLMA 10682 misfolding; KLMA 10683 misfolding; KLMA 10705 misfolding; KLMA 10714 misfolding; KLMA 10731 misfolding; KLMA 10735 misfolding; KLMA 10742 misfolding; KLMA 10747 misfolding; KLMA 10752 misfolding; KLMA 10763 misfolding; KLMA 10771 misfolding; KLMA 10781 misfolding; KLMA 10783 misfolding; KLMA 10818 misfolding; KLMA 10819 misfolding; KLMA 10832 misfolding; KLMA 20023 misfolding; KLMA 20042 misfolding; KLMA 20046 misfolding; KLMA 20050 misfolding; KLMA 20074 misfolding; KLMA 20086 misfolding; KLMA 20098 misfolding; KLMA 20110 misfolding; KLMA 20153 misfolding; KLMA 20155 misfolding; KLMA 20165 misfolding; KLMA 20181 misfolding; KLMA 20220 misfolding; KLMA 20246 misfolding; KLMA 20256 misfolding; KLMA 20259 misfolding; KLMA 20276 misfolding; KLMA 20288 misfolding; KLMA 20290 misfolding; KLMA 20296 misfolding; KLMA 20304 misfolding; KLMA 20305 misfolding; KLMA 20331 misfolding; KLMA 20332 misfolding; KLMA 20333 misfolding; KLMA 20354 misfolding; KLMA 20370 misfolding; KLMA 20377 misfolding; KLMA 20407 misfolding; KLMA 20413 misfolding; KLMA 20414 misfolding; KLMA 20431 misfolding; KLMA 20447 misfolding; KLMA 20454 misfolding; KLMA 20459 misfolding; KLMA 20473 misfolding; KLMA 20483 misfolding; KLMA 20493 misfolding; KLMA 20552 misfolding; KLMA 20566 misfolding; KLMA 20597 misfolding; KLMA 20598 misfolding; KLMA 20604 misfolding; KLMA 20619 misfolding; KLMA 20629 misfolding; KLMA 20637 misfolding; KLMA 20643 misfolding; KLMA 20665 misfolding; KLMA 20672 misfolding; KLMA 20679 misfolding; KLMA 20734 misfolding; KLMA 20752 misfolding; KLMA 20753 misfolding; KLMA 20768 misfolding; KLMA 20781 misfolding; KLMA 20796 misfolding; KLMA 20827 misfolding; KLMA 20831 misfolding; KLMA 20832 misfolding; KLMA 20834 misfolding; KLMA 30009 misfolding; KLMA 30011 misfolding; KLMA 30016 misfolding; KLMA 30018 misfolding; KLMA 30024 misfolding; KLMA 30029 misfolding; KLMA 30042 misfolding; KLMA 30047 misfolding; KLMA 30070 misfolding; KLMA 30071 misfolding; KLMA 30075 misfolding; KLMA 30086 misfolding.
Boundary reactions, cytoplasm, closed by default: KLMA 30088 misfolding; KLMA 30099 misfolding; KLMA 30111 misfolding; KLMA 30136 misfolding; KLMA 30149 misfolding; KLMA 30154 misfolding; KLMA 30168 misfolding; KLMA 30199 misfolding; KLMA 30203 misfolding; KLMA 30211 misfolding; KLMA 30225 misfolding; KLMA 30227 misfolding; KLMA 30250 misfolding; KLMA 30254 misfolding; KLMA 30275 misfolding; KLMA 30282 misfolding; KLMA 30295 misfolding; KLMA 30314 misfolding; KLMA 30341 misfolding; KLMA 30365 misfolding; KLMA 30370 misfolding; KLMA 30398 misfolding; KLMA 30403 misfolding; KLMA 30405 misfolding; KLMA 30435 misfolding; KLMA 30449 misfolding; KLMA 30450 misfolding; KLMA 30477 misfolding; KLMA 30491 misfolding; KLMA 30504 misfolding; KLMA 30523 misfolding; KLMA 30526 misfolding; KLMA 30556 misfolding; KLMA 30557 misfolding; KLMA 30562 misfolding; KLMA 30577 misfolding; KLMA 30588 misfolding; KLMA 30602 misfolding; KLMA 30634 misfolding; KLMA 30641 misfolding; KLMA 30643 misfolding; KLMA 30650 misfolding; KLMA 30671 misfolding; KLMA 30687 misfolding; KLMA 30697 misfolding; KLMA 30705 misfolding; KLMA 30709 misfolding; KLMA 30719 misfolding; KLMA 30726 misfolding; KLMA 40007 misfolding; KLMA 40016 misfolding; KLMA 40018 misfolding; KLMA 40026 misfolding; KLMA 40044 misfolding; KLMA 40046 misfolding; KLMA 40053 misfolding; KLMA 40055 misfolding; KLMA 40081 misfolding; KLMA 40090 misfolding; KLMA 40102 misfolding; KLMA 40105 misfolding; KLMA 40107 misfolding; KLMA 40115 misfolding; KLMA 40122 misfolding; KLMA 40124 misfolding; KLMA 40125 misfolding; KLMA 40133 misfolding; KLMA 40148 misfolding; KLMA 40153 misfolding; KLMA 40161 misfolding; KLMA 40163 misfolding; KLMA 40191 misfolding; KLMA 40194 misfolding; KLMA 40198 misfolding; KLMA 40218 misfolding; KLMA 40220 misfolding; KLMA 40225 misfolding; KLMA 40231 misfolding; KLMA 40268 misfolding; KLMA 40290 misfolding; KLMA 40301 misfolding; KLMA 40310 misfolding; KLMA 40338 misfolding; KLMA 40342 misfolding; KLMA 40362 misfolding; KLMA 40365 misfolding; KLMA 40378 misfolding; KLMA 40388 misfolding; KLMA 40418 misfolding; KLMA 40426 misfolding; KLMA 40472 misfolding; KLMA 40487 misfolding; KLMA 40494 misfolding; KLMA 40502 misfolding; KLMA 40510 misfolding; KLMA 40512 misfolding; KLMA 40523 misfolding; KLMA 40524 misfolding; KLMA 40526 misfolding; KLMA 40552 misfolding; KLMA 40556 misfolding; KLMA 40571 misfolding; KLMA 40587 misfolding; KLMA 50016 misfolding; KLMA 50017 misfolding; KLMA 50019 misfolding; KLMA 50022 misfolding; KLMA 50024 misfolding; KLMA 50036 misfolding; KLMA 50038 misfolding; KLMA 50048 misfolding; KLMA 50067 misfolding; KLMA 50076 misfolding; KLMA 50082 misfolding; KLMA 50084 misfolding; KLMA 50113 misfolding; KLMA 50117 misfolding; KLMA 50129 misfolding; KLMA 50151 misfolding; KLMA 50154 misfolding; KLMA 50161 misfolding; KLMA 50178 misfolding; KLMA 50183 misfolding; KLMA 50193 misfolding; KLMA 50217 misfolding; KLMA 50226 misfolding; KLMA 50229 misfolding; KLMA 50241 misfolding; KLMA 50258 misfolding; KLMA 50269 misfolding; KLMA 50270 misfolding; KLMA 50283 misfolding; KLMA 50296 misfolding; KLMA 50304 misfolding; KLMA 50315 misfolding; KLMA 50317 misfolding; KLMA 50328 misfolding; KLMA 50345 misfolding; KLMA 50347 misfolding; KLMA 50349 misfolding; KLMA 50384 misfolding; KLMA 50389 misfolding; KLMA 50402 misfolding; KLMA 50419 misfolding; KLMA 50431 misfolding; KLMA 50452 misfolding; KLMA 50459 misfolding; KLMA 50467 misfolding; KLMA 50471 misfolding; KLMA 50477 misfolding.
Boundary reactions, cytoplasm, closed by default: KLMA 50488 misfolding; KLMA 50492 misfolding; KLMA 50503 misfolding; KLMA 50519 misfolding; KLMA 50533 misfolding; KLMA 50536 misfolding; KLMA 50565 misfolding; KLMA 50575 misfolding; KLMA 50592 misfolding; KLMA 50608 misfolding; KLMA 50610 misfolding; KLMA 50613 misfolding; KLMA 50619 misfolding; KLMA 50631 misfolding; KLMA 50635 misfolding; KLMA 50636 misfolding; KLMA 60006 misfolding; KLMA 60019 misfolding; KLMA 60024 misfolding; KLMA 60029 misfolding; KLMA 60032 misfolding; KLMA 60075 misfolding; KLMA 60078 misfolding; KLMA 60082 misfolding; KLMA 60087 misfolding; KLMA 60125 misfolding; KLMA 60130 misfolding; KLMA 60131 misfolding; KLMA 60162 misfolding; KLMA 60176 misfolding; KLMA 60206 misfolding; KLMA 60219 misfolding; KLMA 60222 misfolding; KLMA 60227 misfolding; KLMA 60260 misfolding; KLMA 60261 misfolding; KLMA 60279 misfolding; KLMA 60282 misfolding; KLMA 60286 misfolding; KLMA 60301 misfolding; KLMA 60317 misfolding; KLMA 60320 misfolding; KLMA 60378 misfolding; KLMA 60382 misfolding; KLMA 60383 misfolding; KLMA 60406 misfolding; KLMA 60412 misfolding; KLMA 60413 misfolding; KLMA 60415 misfolding; KLMA 60423 misfolding; KLMA 60425 misfolding; KLMA 60427 misfolding; KLMA 60434 misfolding; KLMA 60439 misfolding; KLMA 60442 misfolding; KLMA 60445 misfolding; KLMA 60451 misfolding; KLMA 60452 misfolding; KLMA 60461 misfolding; KLMA 60464 misfolding; KLMA 60469 misfolding; KLMA 60476 misfolding; KLMA 60481 misfolding; KLMA 60514 misfolding; KLMA 70014 misfolding; KLMA 70017 misfolding; KLMA 70034 misfolding; KLMA 70044 misfolding; KLMA 70082 misfolding; KLMA 70102 misfolding; KLMA 70123 misfolding; KLMA 70127 misfolding; KLMA 70159 misfolding; KLMA 70162 misfolding; KLMA 70170 misfolding; KLMA 70179 misfolding; KLMA 70183 misfolding; KLMA 70192 misfolding; KLMA 70193 misfolding; KLMA 70219 misfolding; KLMA 70249 misfolding; KLMA 70271 misfolding; KLMA 70278 misfolding; KLMA 70281 misfolding; KLMA 70312 misfolding; KLMA 70349 misfolding; KLMA 70370 misfolding; KLMA 70371 misfolding; KLMA 70385 misfolding; KLMA 70404 misfolding; KLMA 80017 misfolding; KLMA 80018 misfolding; KLMA 80026 misfolding; KLMA 80050 misfolding; KLMA 80051 misfolding; KLMA 80059 misfolding; KLMA 80061 misfolding; KLMA 80066 misfolding; KLMA 80099 misfolding; KLMA 80113 misfolding; KLMA 80142 misfolding; KLMA 80149 misfolding; KLMA 80153 misfolding; KLMA 80165 misfolding; KLMA 80178 misfolding; KLMA 80180 misfolding; KLMA 80200 misfolding; KLMA 80294 misfolding; KLMA 80299 misfolding; KLMA 80301 misfolding; KLMA 80302 misfolding; KLMA 80306 misfolding; KLMA 80312 misfolding; KLMA 80317 misfolding; KLMA 80318 misfolding; KLMA 80332 misfolding; KLMA 80334 misfolding; KLMA 80339 misfolding; KLMA 80344 misfolding; KLMA 80348 misfolding; KLMA 80361 misfolding; KLMA 80367 misfolding; KLMA 80369 misfolding; KLMA 80406 misfolding; KLMA 80412 misfolding; KLMA 10112 misfolding; KLMA 10400 misfolding; KLMA 10480 misfolding; KLMA 10585 misfolding; KLMA 10588 misfolding; KLMA 10729 misfolding; KLMA 10796 misfolding; KLMA 10812 misfolding; KLMA 20078 misfolding; KLMA 20081 misfolding; KLMA 20264 misfolding; KLMA 20391 misfolding; KLMA 20450 misfolding; KLMA 20498 misfolding; KLMA 20650 misfolding; KLMA 20651 misfolding; KLMA 20714 misfolding; KLMA 30033 misfolding; KLMA 30095 misfolding; KLMA 30117 misfolding; KLMA 30171 misfolding; KLMA 30180 misfolding; KLMA 30206 misfolding; KLMA 30210 misfolding; KLMA 30270 misfolding.
Boundary reactions, cytoplasm, closed by default: KLMA 30340 misfolding; KLMA 30428 misfolding; KLMA 30484 misfolding; KLMA 30519 misfolding; KLMA 30546 misfolding; KLMA 30694 misfolding; KLMA 40185 misfolding; KLMA 40330 misfolding; KLMA 40380 misfolding; KLMA 40545 misfolding; KLMA 40560 misfolding; KLMA 50133 misfolding; KLMA 50340 misfolding; KLMA 50374 misfolding; KLMA 50404 misfolding; KLMA 50557 misfolding; KLMA 50598 misfolding; KLMA 60239 misfolding; KLMA 60342 misfolding; KLMA 60344 misfolding; KLMA 60410 misfolding; KLMA 60484 misfolding; KLMA 60508 misfolding; KLMA 60523 misfolding; KLMA 70075 misfolding; KLMA 70137 misfolding; KLMA 70168 misfolding; KLMA 70400 misfolding; KLMA 80036 misfolding; KLMA 80155 misfolding; KLMA 80173 misfolding; KLMA 80181 misfolding; KLMA 10083 misfolding; KLMA 10199 misfolding; KLMA 10275 misfolding; KLMA 10286 misfolding; KLMA 10376 misfolding; KLMA 10503 misfolding; KLMA 10507 misfolding; KLMA 10526 misfolding; KLMA 10531 misfolding; KLMA 10631 misfolding; KLMA 10694 misfolding; KLMA 10700 misfolding; KLMA 10701 misfolding; KLMA 10702 misfolding; KLMA 10719 misfolding; KLMA 10769 misfolding; KLMA 10786 misfolding; KLMA 20031 misfolding; KLMA 20053 misfolding; KLMA 20054 misfolding; KLMA 20084 misfolding; KLMA 20091 misfolding; KLMA 20112 misfolding; KLMA 20268 misfolding; KLMA 20318 misfolding; KLMA 20339 misfolding; KLMA 20340 misfolding; KLMA 20355 misfolding; KLMA 20356 misfolding; KLMA 20403 misfolding; KLMA 20409 misfolding; KLMA 20442 misfolding; KLMA 20482 misfolding; KLMA 20492 misfolding; KLMA 20495 misfolding; KLMA 20525 misfolding; KLMA 20540 misfolding; KLMA 20558 misfolding; KLMA 20590 misfolding; KLMA 20656 misfolding; KLMA 20661 misfolding; KLMA 20742 misfolding; KLMA 20760 misfolding; KLMA 20762 misfolding; KLMA 20783 misfolding; KLMA 20810 misfolding; KLMA 30059 misfolding; KLMA 30060 misfolding; KLMA 30066 misfolding; KLMA 30115 misfolding; KLMA 30184 misfolding; KLMA 30219 misfolding; KLMA 30262 misfolding; KLMA 30264 misfolding; KLMA 30457 misfolding; KLMA 30466 misfolding; KLMA 30469 misfolding; KLMA 30478 misfolding; KLMA 30493 misfolding; KLMA 30594 misfolding; KLMA 30649 misfolding; KLMA 30664 misfolding; KLMA 30712 misfolding; KLMA 40039 misfolding; KLMA 40080 misfolding; KLMA 40094 misfolding; KLMA 40189 misfolding; KLMA 40274 misfolding; KLMA 40393 misfolding; KLMA 40405 misfolding; KLMA 40415 misfolding; KLMA 40432 misfolding; KLMA 40443 misfolding; KLMA 40444 misfolding; KLMA 40452 misfolding; KLMA 40465 misfolding; KLMA 40482 misfolding; KLMA 40493 misfolding; KLMA 40530 misfolding; KLMA 40558 misfolding; KLMA 40577 misfolding; KLMA 40581 misfolding; KLMA 40609 misfolding; KLMA 50008 misfolding; KLMA 50072 misfolding; KLMA 50143 misfolding; KLMA 50146 misfolding; KLMA 50157 misfolding; KLMA 50170 misfolding; KLMA 50200 misfolding; KLMA 50210 misfolding; KLMA 50245 misfolding; KLMA 50262 misfolding; KLMA 50264 misfolding; KLMA 50288 misfolding; KLMA 50418 misfolding; KLMA 50466 misfolding; KLMA 50473 misfolding; KLMA 50474 misfolding; KLMA 50616 misfolding; KLMA 50618 misfolding; KLMA 60008 misfolding; KLMA 60025 misfolding; KLMA 60069 misfolding; KLMA 60146 misfolding; KLMA 60235 misfolding; KLMA 60313 misfolding; KLMA 60407 misfolding; KLMA 60411 misfolding; KLMA 60430 misfolding; KLMA 60438 misfolding; KLMA 60491 misfolding; KLMA 60504 misfolding; KLMA 60532 misfolding; KLMA 60540 misfolding; KLMA 70037 misfolding; KLMA 70070 misfolding; KLMA 70092 misfolding.
Boundary reactions, cytoplasm, closed by default: KLMA 70149 misfolding; KLMA 70155 misfolding; KLMA 70190 misfolding; KLMA 70234 misfolding; KLMA 70297 misfolding; KLMA 70315 misfolding; KLMA 70322 misfolding; KLMA 70358 misfolding; KLMA 70365 misfolding; KLMA 70419 misfolding; KLMA 70422 misfolding; KLMA 70440 misfolding; KLMA 80081 misfolding; KLMA 80096 misfolding; KLMA 80222 misfolding; KLMA 80354 misfolding; KLMA 80365 misfolding; KLMA 80401 misfolding; KLMA 80413 misfolding.
Boundary reactions, vacuolar membrane, leaves the system: KLMA_10102_misfolding; KLMA_20681_misfolding; KLMA_60557_misfolding; KLMA_70424_misfolding; KLMA_80233_misfolding.
Boundary reactions, mitochondrial membrane, closed by default: KLMA_10125_misfolding; KLMA_10163_misfolding; KLMA_10222_misfolding; KLMA_10581_misfolding; KLMA_10794_misfolding; KLMA_20244_misfolding; KLMA_20466_misfolding; KLMA_20608_misfolding; KLMA_40178_misfolding; KLMA_70261_misfolding; KLMA_70307_misfolding; KLMA_80408_misfolding.
Boundary reactions, mitochondrion, closed by default: KLMA 10153 misfolding; KLMA 10279 misfolding; KLMA 10336 misfolding; KLMA 10429 misfolding; KLMA 10439 misfolding; KLMA 10493 misfolding; KLMA 10564 misfolding; KLMA 10621 misfolding; KLMA 10626 misfolding; KLMA 10692 misfolding; KLMA 10695 misfolding; KLMA 10712 misfolding; KLMA 10797 misfolding; KLMA 10804 misfolding; KLMA 10807 misfolding; KLMA 20005 misfolding; KLMA 20043 misfolding; KLMA 20062 misfolding; KLMA 20105 misfolding; KLMA 20158 misfolding; KLMA 20172 misfolding; KLMA 20243 misfolding; KLMA 20278 misfolding; KLMA 20351 misfolding; KLMA 20484 misfolding; KLMA 20559 misfolding; KLMA 20568 misfolding; KLMA 20575 misfolding; KLMA 20808 misfolding; KLMA 20817 misfolding; KLMA 30013 misfolding; KLMA 30089 misfolding; KLMA 30105 misfolding; KLMA 30148 misfolding; KLMA 30196 misfolding; KLMA 30243 misfolding; KLMA 30292 misfolding; KLMA 30312 misfolding; KLMA 30424 misfolding; KLMA 30527 misfolding; KLMA 30530 misfolding; KLMA 30631 misfolding; KLMA 30654 misfolding; KLMA 30679 misfolding; KLMA 30695 misfolding; KLMA 30722 misfolding; KLMA 40047 misfolding; KLMA 40110 misfolding; KLMA 40139 misfolding; KLMA 40238 misfolding; KLMA 40259 misfolding; KLMA 40404 misfolding; KLMA 40470 misfolding; KLMA 40488 misfolding; KLMA 40624 misfolding; KLMA 50012 misfolding; KLMA 50050 misfolding; KLMA 50095 misfolding; KLMA 50104 misfolding; KLMA 50231 misfolding; KLMA 50260 misfolding; KLMA 50274 misfolding; KLMA 50297 misfolding; KLMA 50301 misfolding; KLMA 50333 misfolding; KLMA 50469 misfolding; KLMA 50493 misfolding; KLMA 50513 misfolding; KLMA 50581 misfolding; KLMA 60091 misfolding; KLMA 60167 misfolding; KLMA 60226 misfolding; KLMA 60271 misfolding; KLMA 60335 misfolding; KLMA 60357 misfolding; KLMA 60393 misfolding; KLMA 60462 misfolding; KLMA 60482 misfolding; KLMA 60527 misfolding; KLMA 60529 misfolding; KLMA 60541 misfolding; KLMA 70077 misfolding; KLMA 70175 misfolding; KLMA 70184 misfolding; KLMA 70286 misfolding; KLMA 70339 misfolding; KLMA 70359 misfolding; KLMA 70429 misfolding; KLMA 70443 misfolding; KLMA 70444 misfolding; KLMA 80028 misfolding; KLMA 80130 misfolding; KLMA 80139 misfolding; KLMA 80159 misfolding; KLMA 80221 misfolding; KLMA 80296 misfolding; KLMA 80336 misfolding; KLMA 80375 misfolding; KLMA 80395 misfolding.
Boundary reactions, nucleus, leaves the system: KLMA 10383 misfolding; KLMA 10741 misfolding; KLMA 10772 misfolding; KLMA 20408 misfolding; KLMA 20673 misfolding; KLMA 30224 misfolding; KLMA 30300 misfolding; KLMA 40344 misfolding; KLMA 40588 misfolding; KLMA 50295 misfolding; KLMA 60090 misfolding; KLMA 60114 misfolding; KLMA 60252 misfolding; KLMA 60284 misfolding; KLMA 60493 misfolding; KLMA 70448 misfolding; KLMA 10706 misfolding; KLMA 50462 misfolding; KLMA 10022 misfolding; KLMA 10031 misfolding; KLMA 10085 misfolding; KLMA 10209 misfolding; KLMA 10262 misfolding; KLMA 10302 misfolding; KLMA 10334 misfolding; KLMA 10349 misfolding; KLMA 10388 misfolding; KLMA 10405 misfolding; KLMA 10418 misfolding; KLMA 10484 misfolding; KLMA 10721 misfolding; KLMA 10791 misfolding; KLMA 20051 misfolding; KLMA 20126 misfolding; KLMA 20128 misfolding; KLMA 20139 misfolding; KLMA 20147 misfolding; KLMA 20159 misfolding; KLMA 20173 misfolding; KLMA 20192 misfolding; KLMA 20233 misfolding; KLMA 20302 misfolding; KLMA 20320 misfolding; KLMA 20359 misfolding; KLMA 20373 misfolding; KLMA 20398 misfolding; KLMA 20411 misfolding; KLMA 20437 misfolding; KLMA 20443 misfolding; KLMA 20478 misfolding; KLMA 20508 misfolding; KLMA 20630 misfolding; KLMA 20662 misfolding; KLMA 20682 misfolding; KLMA 20683 misfolding; KLMA 20693 misfolding; KLMA 20738 misfolding; KLMA 20739 misfolding; KLMA 30083 misfolding; KLMA 30128 misfolding; KLMA 30190 misfolding; KLMA 30222 misfolding; KLMA 30229 misfolding; KLMA 30307 misfolding; KLMA 30382 misfolding; KLMA 30393 misfolding; KLMA 30479 misfolding; KLMA 30507 misfolding; KLMA 30511 misfolding; KLMA 30548 misfolding; KLMA 30549 misfolding; KLMA 30656 misfolding; KLMA 40011 misfolding; KLMA 40012 misfolding; KLMA 40072 misfolding; KLMA 40168 misfolding; KLMA 40228 misfolding; KLMA 40243 misfolding; KLMA 40251 misfolding; KLMA 40302 misfolding; KLMA 40328 misfolding; KLMA 40369 misfolding; KLMA 40375 misfolding; KLMA 40422 misfolding; KLMA 40430 misfolding; KLMA 40431 misfolding; KLMA 40435 misfolding; KLMA 40500 misfolding; KLMA 40503 misfolding; KLMA 40546 misfolding; KLMA 40555 misfolding; KLMA 40579 misfolding; KLMA 40607 misfolding; KLMA 40619 misfolding; KLMA 50045 misfolding; KLMA 50057 misfolding; KLMA 50085 misfolding; KLMA 50119 misfolding; KLMA 50186 misfolding; KLMA 50208 misfolding; KLMA 50291 misfolding; KLMA 50311 misfolding; KLMA 50356 misfolding; KLMA 50378 misfolding; KLMA 50385 misfolding; KLMA 50424 misfolding; KLMA 50430 misfolding; KLMA 50445 misfolding; KLMA 50487 misfolding; KLMA 50559 misfolding; KLMA 60062 misfolding; KLMA 60122 misfolding; KLMA 60136 misfolding; KLMA 60153 misfolding; KLMA 60172 misfolding; KLMA 60179 misfolding; KLMA 60197 misfolding; KLMA 60232 misfolding; KLMA 60277 misfolding; KLMA 60396 misfolding; KLMA 70039 misfolding; KLMA 70047 misfolding; KLMA 70197 misfolding; KLMA 70235 misfolding; KLMA 70238 misfolding; KLMA 70282 misfolding; KLMA 70284 misfolding; KLMA 70290 misfolding; KLMA 70362 misfolding; KLMA 70380 misfolding; KLMA 70414 misfolding; KLMA 70415 misfolding; KLMA 70417 misfolding; KLMA 70445 misfolding; KLMA 70449 misfolding; KLMA 80023 misfolding; KLMA 80030 misfolding; KLMA 80126 misfolding; KLMA 80170 misfolding; KLMA 80194 misfolding; KLMA 80272 misfolding; KLMA 80399 misfolding; KLMA 80402 misfolding.
Boundary reactions, peroxisome, leaves the system: KLMA 10437 misfolding; KLMA 10640 misfolding; KLMA 20057 misfolding; KLMA 20263 misfolding; KLMA 20774 misfolding; KLMA 30325 misfolding; KLMA 30640 misfolding; KLMA 40083 misfolding; KLMA 60086 misfolding; KLMA 60243 misfolding; KLMA 60401 misfolding; KLMA 70426 misfolding.
Boundary reactions, vacuole, leaves the system: KLMA 30672 misfolding; KLMA 60073 misfolding; KLMA 30127 misfolding; KLMA 70054 misfolding.
Boundary reactions, endoplasmic reticulum membrane, leaves the system: sec_SRPC_complex; sec_SRC_complex; sec_SEC61C_complex; sec_SSH1C_complex; sec_SPC_complex; sec_Ssa1_Ydj1_Snl1_complex; sec_SEC61SEC63C_complex; sec_Get1_Get2_complex; sec_GPIR_complex; sec_Bst1p_complex; sec_Per1p_complex; sec_Gup1p_complex; sec_Cwh43p_Gpi7p_Mcd4p_complex; sec_Ted1p_complex; sec_Pmt2p_Pmt5p_Pmt1p_Pmt6p_Pmt4p_Pmt3p_complex; sec_OSTC_complex; sec_Cwh41p_complex; sec_Mns1p_complex; sec_Cue1p_Ubc6p_Ubc7p_Hrd1p_Hrd3p_Der1p_complex; sec_Cue1p_Ubc6p_Ubc7p_Yos9p_Hrd1p_Hrd3p_Der1p_Usa1p_complex; sec_Cue1p_Ubc6p_Ubc7p_Doa10p_complex; sec_Sbh1p_Sss1p_Ssh1p_Cdc48p_Ubx2p_Ufd1p_Npl4p_complex; sec_Sec12p_Sar1p_Sec23p_Sec24p_Emp24p_Erp1p_Erp2p_Erv25p_Bos1p_Bet1p_complex; sec_Sec13p_Sec31p_Sec16p_Sed4p_Sec5p_Sec17p_complex; sec_Sec12p_Sar1p_Sec23p_Sec24p_Bet1p_Bos1p_complex; sec_Sec12p_Sar1p_Sec23p_Sec24p_Erv29p_Bet1p_Bos1p_complex.
Boundary reactions, Golgi membrane, leaves the system: sec_Ypt1p_Uso1p_bug1p_Bet3p_Bet5p_Trs20p_Trs23p_Trs31p_Trs33p_complex[Golgi membrane]; sec_MPOLI_complex[Golgi membrane]; sec_MPoLII_complex[Golgi membrane]; sec_Kre2p_ktr1p_ktr3p_complex[Golgi membrane]; sec_Mnn1p_Mnn2p_Mnn5p_complex[Golgi membrane]; sec_Mnn1p_complex[Golgi membrane]; sec_Arf1p_Gea1p_Gea2p_Rer1p_Erd2p_Cop1p_Sec26p_Sec27p_Sec21p_Ret2p_Sec28p_Ret3p_complex[Golgi membrane]; sec_Arf1p_Pep12p_Swa2p_Chc1p_Clc1p_Apl4p_Apl2p_Apm1p_Aps1p_complex[Golgi membrane]; sec_Rer1p_Ret2p_Cop1p_Sec27p_Sec21p_Bet1p_complex[Golgi membrane].
Boundary reactions, Golgi, leaves the system: sec Och1p complex[Golgi].
Boundary reactions, lipid particle, leaves the system: KLMA_20419_misfolding.